Biosynthesis of secondary metabolites - Phocaeicola dorei HS1_L_1_B_010 (part 1 of 2)
KEGG pathway bdo01110
Organism: Phocaeicola dorei HS1_L_1_B_010 (Prokaryotes > Bacteria > Bacteroidota > Phocaeicola)
Genes are placed on KEGG's reference pathway by orthology. The organism may not use every step.
Class: Pathway map

[Valine/isoleucine biosynthesis, pyruvate => valine / 2-oxobutanoate => isoleucine (module M00019, complete in this genome)]
Step 1: Pyruvate <=> (S)-2-Acetolactate. (S)-2-Acetolactate + CO2 <=> 2 Pyruvate (R00226, EC 2.2.1.6). Catalysed by acetolactate synthase I/II/III large subunit: EL88_05720; acetolactate synthase I/III small subunit: EL88_05725.
Step 2: (S)-2-Acetolactate <=> 3-Hydroxy-3-methyl-2-oxobutanoic acid (R05071, EC 1.1.1.86). Catalysed by ketol-acid reductoisomerase: EL88_05735.
Step 3: 3-Hydroxy-3-methyl-2-oxobutanoic acid <=> (R)-2,3-Dihydroxy-3-methylbutanoate. (R)-2,3-Dihydroxy-3-methylbutanoate + NADP+ <=> 3-Hydroxy-3-methyl-2-oxobutanoic acid + NADPH + H+ (R04440, EC 1.1.1.86). Catalysed by ketol-acid reductoisomerase: EL88_05735.
- Alternative to steps 2-3: (S)-2-Acetolactate => (R)-2,3-Dihydroxy-3-methylbutanoate. (R)-2,3-Dihydroxy-3-methylbutanoate + NADP+ <=> (S)-2-Acetolactate + NADPH + H+ (R04439, EC 1.1.1.86). Catalysed by ketol-acid reductoisomerase: EL88_05735.
Step 4: (R)-2,3-Dihydroxy-3-methylbutanoate <=> 3-Methyl-2-oxobutanoic acid. (R)-2,3-Dihydroxy-3-methylbutanoate <=> 3-Methyl-2-oxobutanoic acid + H2O (R04441, EC 4.2.1.9). Catalysed by dihydroxy-acid dehydratase: EL88_05715.
Step 5: 3-Methyl-2-oxobutanoic acid <=> L-Valine. L-Valine + 2-Oxoglutarate <=> 3-Methyl-2-oxobutanoic acid + L-Glutamate (R01214, EC 2.6.1.42). Catalysed by branched-chain amino acid aminotransferase: EL88_20475.
Step 6: New starting compound: 2-Oxobutanoate <=> (S)-2-Aceto-2-hydroxybutanoate. Pyruvate + 2-Oxobutanoate <=> (S)-2-Aceto-2-hydroxybutanoate + CO2 (R08648, EC 2.2.1.6). Catalysed by acetolactate synthase I/II/III large subunit: EL88_05720; acetolactate synthase I/III small subunit: EL88_05725.
Step 7: (S)-2-Aceto-2-hydroxybutanoate <=> (R)-3-Hydroxy-3-methyl-2-oxopentanoate (R05069, EC 1.1.1.86). Catalysed by ketol-acid reductoisomerase: EL88_05735.
Step 8: (R)-3-Hydroxy-3-methyl-2-oxopentanoate <=> (R)-2,3-Dihydroxy-3-methylpentanoate. (R)-2,3-Dihydroxy-3-methylpentanoate + NADP+ <=> (R)-3-Hydroxy-3-methyl-2-oxopentanoate + NADPH + H+ (R05068, EC 1.1.1.86). Catalysed by ketol-acid reductoisomerase: EL88_05735.
Step 9: (R)-2,3-Dihydroxy-3-methylpentanoate <=> (S)-3-Methyl-2-oxopentanoic acid. (R)-2,3-Dihydroxy-3-methylpentanoate <=> (S)-3-Methyl-2-oxopentanoic acid + H2O (R05070, EC 4.2.1.9). Catalysed by dihydroxy-acid dehydratase: EL88_05715.
Step 10: (S)-3-Methyl-2-oxopentanoic acid <=> L-Isoleucine. L-Isoleucine + 2-Oxoglutarate <=> (S)-3-Methyl-2-oxopentanoic acid + L-Glutamate (R02199, EC 2.6.1.42). Catalysed by branched-chain amino acid aminotransferase: EL88_20475.

[Histidine biosynthesis, PRPP => histidine (module M00026, complete in this genome)]
Step 1: 5-Phospho-alpha-D-ribose 1-diphosphate <=> 1-(5-Phospho-D-ribosyl)-ATP. 1-(5-Phospho-D-ribosyl)-ATP + Diphosphate <=> ATP + 5-Phospho-alpha-D-ribose 1-diphosphate (R01071, EC 2.4.2.17). Catalysed by ATP phosphoribosyltransferase: EL88_04870.
Step 2: 1-(5-Phospho-D-ribosyl)-ATP <=> Phosphoribosyl-AMP. 1-(5-Phospho-D-ribosyl)-ATP + H2O <=> Phosphoribosyl-AMP + Diphosphate (R04035, EC 3.6.1.31). Catalysed by phosphoribosyl-AMP cyclohydrolase / phosphoribosyl-ATP pyrophosphohydrolase: EL88_12910.
Step 3: Phosphoribosyl-AMP <=> 5-(5-Phospho-D-ribosylaminoformimino)-1-(5-phosphoribosyl)-imidazole-4-carboxamide. Phosphoribosyl-AMP + H2O <=> 5-(5-Phospho-D-ribosylaminoformimino)-1-(5-phosphoribosyl)-imidazole-4-carboxamide (R04037, EC 3.5.4.19). Catalysed by phosphoribosyl-AMP cyclohydrolase / phosphoribosyl-ATP pyrophosphohydrolase: EL88_12910.
Step 4: 5-(5-Phospho-D-ribosylaminoformimino)-1-(5-phosphoribosyl)-imidazole-4-carboxamide <=> N-(5'-Phospho-D-1'-ribulosylformimino)-5-amino-1-(5''-phospho-D-ribosyl)-4-imidazolecarboxamide (R04640, EC 5.3.1.16). Catalysed by phosphoribosylformimino-5-aminoimidazole carboxamide ribotide isomerase: EL88_12900.
Step 5: N-(5'-Phospho-D-1'-ribulosylformimino)-5-amino-1-(5''-phospho-D-ribosyl)-4-imidazolecarboxamide <=> D-erythro-1-(Imidazol-4-yl)glycerol 3-phosphate. N-(5'-Phospho-D-1'-ribulosylformimino)-5-amino-1-(5''-phospho-D-ribosyl)-4-imidazolecarboxamide + L-Glutamine <=> D-erythro-1-(Imidazol-4-yl)glycerol 3-phosphate + 1-(5'-Phosphoribosyl)-5-amino-4-imidazolecarboxamide + L-Glutamate (R04558, EC 4.3.2.10). Catalysed by imidazole glycerol-phosphate synthase subunit HisF: EL88_12905; imidazole glycerol-phosphate synthase subunit HisH: hisH (EL88_12895).
Step 6: D-erythro-1-(Imidazol-4-yl)glycerol 3-phosphate <=> 3-(Imidazol-4-yl)-2-oxopropyl phosphate. D-erythro-1-(Imidazol-4-yl)glycerol 3-phosphate <=> 3-(Imidazol-4-yl)-2-oxopropyl phosphate + H2O (R03457, EC 4.2.1.19). Catalysed by imidazoleglycerol-phosphate dehydratase / histidinol-phosphatase: EL88_04885.
Step 7: 3-(Imidazol-4-yl)-2-oxopropyl phosphate <=> L-Histidinol phosphate. L-Histidinol phosphate + 2-Oxoglutarate <=> 3-(Imidazol-4-yl)-2-oxopropyl phosphate + L-Glutamate (R03243, EC 2.6.1.9). Catalysed by histidinol-phosphate aminotransferase: EL88_04880.
Step 8: L-Histidinol phosphate <=> L-Histidinol. L-Histidinol phosphate + H2O <=> L-Histidinol + Orthophosphate (R03013, EC 3.1.3.15). Catalysed by imidazoleglycerol-phosphate dehydratase / histidinol-phosphatase: EL88_04885.
Step 9: L-Histidinol <=> L-Histidinal. L-Histidinol + NAD+ <=> L-Histidinal + NADH + H+ (R03012, EC 1.1.1.23). Catalysed by histidinol dehydrogenase: EL88_04875.
Step 10: L-Histidinal <=> L-Histidine. L-Histidinal + H2O + NAD+ <=> L-Histidine + NADH + H+ (R01163, EC 1.1.1.23). Catalysed by histidinol dehydrogenase: EL88_04875.

[Riboflavin biosynthesis, plants and bacteria, GTP => riboflavin/FMN/FAD (module M00125, complete in this genome)]
Step 1: GTP <=> 2,5-Diamino-6-(5-phospho-D-ribosylamino)pyrimidin-4(3H)-one. GTP + 4 H2O <=> Formate + 2,5-Diamino-6-(5-phospho-D-ribosylamino)pyrimidin-4(3H)-one + 2 Orthophosphate (R00425, EC 3.5.4.25). Catalysed by 3,4-dihydroxy 2-butanone 4-phosphate synthase / GTP cyclohydrolase II: EL88_16800.
Step 2: 2,5-Diamino-6-(5-phospho-D-ribosylamino)pyrimidin-4(3H)-one <=> 5-Amino-6-(5'-phosphoribosylamino)uracil. 2,5-Diamino-6-(5-phospho-D-ribosylamino)pyrimidin-4(3H)-one + H2O <=> 5-Amino-6-(5'-phosphoribosylamino)uracil + Ammonia (R03459, EC 3.5.4.26). Catalysed by diaminohydroxyphosphoribosylaminopyrimidine deaminase / 5-amino-6-(5-phosphoribosylamino)uracil reductase: EL88_23805.
Step 3: 5-Amino-6-(5'-phosphoribosylamino)uracil <=> 5-Amino-6-(5'-phospho-D-ribitylamino)uracil. 5-Amino-6-(5'-phospho-D-ribitylamino)uracil + NADP+ <=> 5-Amino-6-(5'-phosphoribosylamino)uracil + NADPH + H+ (R03458, EC 1.1.1.193). Catalysed by diaminohydroxyphosphoribosylaminopyrimidine deaminase / 5-amino-6-(5-phosphoribosylamino)uracil reductase: EL88_23805.
Step 4: 5-Amino-6-(5'-phospho-D-ribitylamino)uracil <=> 5-Amino-6-(1-D-ribitylamino)uracil. 5-Amino-6-(5'-phospho-D-ribitylamino)uracil + H2O <=> 5-Amino-6-(1-D-ribitylamino)uracil + Orthophosphate (R07280, EC 3.1.3.104). Catalysed by 5-amino-6-(5-phospho-D-ribitylamino)uracil phosphatase: EL88_09095.
Step 5: New starting compound: D-Ribulose 5-phosphate <=> L-3,4-Dihydroxybutan-2-one 4-phosphate. D-Ribulose 5-phosphate <=> L-3,4-Dihydroxybutan-2-one 4-phosphate + Formate (R07281, EC 4.1.99.12). Catalysed by 3,4-dihydroxy 2-butanone 4-phosphate synthase: ribB (EL88_21245); 3,4-dihydroxy 2-butanone 4-phosphate synthase / GTP cyclohydrolase II: EL88_16800.
Step 6: 5-Amino-6-(1-D-ribitylamino)uracil + L-3,4-Dihydroxybutan-2-one 4-phosphate <=> 6,7-Dimethyl-8-(D-ribityl)lumazine. 5-Amino-6-(1-D-ribitylamino)uracil + L-3,4-Dihydroxybutan-2-one 4-phosphate <=> 6,7-Dimethyl-8-(D-ribityl)lumazine + 2 H2O + Orthophosphate (R04457, EC 2.5.1.78). Catalysed by 6,7-dimethyl-8-ribityllumazine synthase: EL88_06090.
Step 7: 6,7-Dimethyl-8-(D-ribityl)lumazine <=> Riboflavin. 2 6,7-Dimethyl-8-(D-ribityl)lumazine <=> Riboflavin + 5-Amino-6-(1-D-ribitylamino)uracil (R00066, EC 2.5.1.9). Catalysed by riboflavin synthase: EL88_06885.
Step 8: Riboflavin <=> FMN. ATP + Riboflavin <=> ADP + FMN (R00549, EC 2.7.1.26). Catalysed by riboflavin kinase / FMN adenylyltransferase: EL88_01135.
Step 9: FMN <=> FAD. ATP + FMN <=> Diphosphate + FAD (R00161, EC 2.7.7.2). Catalysed by riboflavin kinase / FMN adenylyltransferase: EL88_01135.

[Lysine biosynthesis, DAP aminotransferase pathway, aspartate => lysine (module M00527, complete in this genome)]
Step 1: L-Aspartate <=> 4-Phospho-L-aspartate. ATP + L-Aspartate <=> ADP + 4-Phospho-L-aspartate (R00480, EC 2.7.2.4). Catalysed by aspartate kinase: EL88_09630, EL88_12920; bifunctional aspartokinase / homoserine dehydrogenase 1: EL88_03235.
Step 2: 4-Phospho-L-aspartate <=> L-Aspartate 4-semialdehyde. L-Aspartate 4-semialdehyde + Orthophosphate + NADP+ <=> 4-Phospho-L-aspartate + NADPH + H+ (R02291, EC 1.2.1.11). Catalysed by aspartate-semialdehyde dehydrogenase: EL88_17150.
Step 3: L-Aspartate 4-semialdehyde <=> (2S,4S)-4-Hydroxy-2,3,4,5-tetrahydrodipicolinate. L-Aspartate 4-semialdehyde + Pyruvate <=> (2S,4S)-4-Hydroxy-2,3,4,5-tetrahydrodipicolinate + H2O (R10147, EC 4.3.3.7). Catalysed by 4-hydroxy-tetrahydrodipicolinate synthase: EL88_09860.
Step 4: (2S,4S)-4-Hydroxy-2,3,4,5-tetrahydrodipicolinate <=> 2,3,4,5-Tetrahydrodipicolinate. 2,3,4,5-Tetrahydrodipicolinate + NAD+ + H2O <=> (2S,4S)-4-Hydroxy-2,3,4,5-tetrahydrodipicolinate + NADH + H+ (R04198, EC 1.17.1.8). Catalysed by 4-hydroxy-tetrahydrodipicolinate reductase: EL88_00870. Alternatively: 2,3,4,5-Tetrahydrodipicolinate + NADP+ + H2O <=> (2S,4S)-4-Hydroxy-2,3,4,5-tetrahydrodipicolinate + NADPH + H+ (R04199, EC 1.17.1.8). Catalysed by 4-hydroxy-tetrahydrodipicolinate reductase: EL88_00870.
Step 5: 2,3,4,5-Tetrahydrodipicolinate <=> LL-2,6-Diaminoheptanedioate. LL-2,6-Diaminoheptanedioate + 2-Oxoglutarate <=> 2,3,4,5-Tetrahydrodipicolinate + L-Glutamate + H2O (R07613, EC 2.6.1.83). Catalysed by LL-diaminopimelate aminotransferase: EL88_03305, EL88_07305.
Step 6: LL-2,6-Diaminoheptanedioate <=> meso-2,6-Diaminoheptanedioate (R02735, EC 5.1.1.7). Catalysed by diaminopimelate epimerase: EL88_07310.
Step 7: meso-2,6-Diaminoheptanedioate <=> L-Lysine. meso-2,6-Diaminoheptanedioate <=> L-Lysine + CO2 (R00451, EC 4.1.1.20). Catalysed by diaminopimelate decarboxylase: EL88_12925.

[Tryptophan biosynthesis, chorismate => tryptophan (module M00023, complete in this genome)]
Step 1: Chorismate <=> Anthranilate. Chorismate + Ammonia <=> Anthranilate + Pyruvate + H2O (R00985, EC 4.1.3.27). Catalysed by anthranilate synthase component I: EL88_15330; anthranilate synthase component II: EL88_15335. Alternatively: Chorismate + L-Glutamine <=> Anthranilate + Pyruvate + L-Glutamate (R00986, EC 4.1.3.27). Catalysed by anthranilate synthase component I: EL88_15330; anthranilate synthase component II: EL88_15335.
Step 2: Anthranilate <=> N-(5-Phospho-D-ribosyl)anthranilate. N-(5-Phospho-D-ribosyl)anthranilate + Diphosphate <=> Anthranilate + 5-Phospho-alpha-D-ribose 1-diphosphate (R01073, EC 2.4.2.18). Catalysed by anthranilate phosphoribosyltransferase: EL88_15340.
Step 3: N-(5-Phospho-D-ribosyl)anthranilate <=> 1-(2-Carboxyphenylamino)-1-deoxy-D-ribulose 5-phosphate (R03509, EC 5.3.1.24). Catalysed by phosphoribosylanthranilate isomerase: EL88_15350.
Step 4: 1-(2-Carboxyphenylamino)-1-deoxy-D-ribulose 5-phosphate <=> Indoleglycerol phosphate. 1-(2-Carboxyphenylamino)-1-deoxy-D-ribulose 5-phosphate <=> Indoleglycerol phosphate + CO2 + H2O (R03508, EC 4.1.1.48). Catalysed by indole-3-glycerol phosphate synthase: EL88_15345.
Step 5: Indoleglycerol phosphate <=> L-Tryptophan. L-Serine + Indoleglycerol phosphate <=> L-Tryptophan + D-Glyceraldehyde 3-phosphate + H2O (R02722, EC 4.2.1.20). Catalysed by tryptophan synthase alpha chain: EL88_15355; tryptophan synthase beta chain: EL88_15325; tryptophan synthase beta chain: EL88_05235.

[Pantothenate biosynthesis, valine/L-aspartate => pantothenate (module M00119, complete in this genome)]
Step 1: L-Valine <=> 3-Methyl-2-oxobutanoic acid. Reaction R01214 (EL88_20475), as in step 5 of module M00019.
Step 2: 3-Methyl-2-oxobutanoic acid <=> 2-Dehydropantoate. 5,10-Methylenetetrahydrofolate + 3-Methyl-2-oxobutanoic acid + H2O <=> Tetrahydrofolate + 2-Dehydropantoate (R01226, EC 2.1.2.11). Catalysed by 3-methyl-2-oxobutanoate hydroxymethyltransferase: EL88_07015.
Step 3: 2-Dehydropantoate <=> (R)-Pantoate. (R)-Pantoate + NADP+ <=> 2-Dehydropantoate + NADPH + H+ (R02472, EC 1.1.1.169). Catalysed by 2-dehydropantoate 2-reductase: EL88_00580.
Step 4: New starting compound: L-Aspartate <=> beta-Alanine. L-Aspartate <=> beta-Alanine + CO2 (R00489, EC 4.1.1.11, 4.1.1.15). Catalysed by aspartate 1-decarboxylase: EL88_07560; glutamate decarboxylase: EL88_13105.
Step 5: (R)-Pantoate + beta-Alanine <=> Pantothenate. ATP + (R)-Pantoate + beta-Alanine <=> AMP + Diphosphate + Pantothenate (R02473, EC 6.3.2.1). Catalysed by pantoate--beta-alanine ligase: EL88_07555.

[Leucine biosynthesis, 2-oxoisovalerate => 2-oxoisocaproate (module M00432, complete in this genome)]
Step 1: 3-Methyl-2-oxobutanoic acid + Acetyl-CoA <=> alpha-Isopropylmalate. alpha-Isopropylmalate + CoA <=> Acetyl-CoA + 3-Methyl-2-oxobutanoic acid + H2O (R01213, EC 2.3.3.13). Catalysed by 2-isopropylmalate synthase: EL88_02995.
Step 2: alpha-Isopropylmalate <=> (2R,3S)-3-Isopropylmalate. alpha-Isopropylmalate <=> 2-Isopropylmaleate + H2O (R03968, EC 4.2.1.33). Catalysed by 3-isopropylmalate/(R)-2-methylmalate dehydratase large subunit: EL88_03000; 3-isopropylmalate/(R)-2-methylmalate dehydratase small subunit: EL88_03005. Then: (2R,3S)-3-Isopropylmalate <=> 2-Isopropylmaleate + H2O (R04001, EC 4.2.1.33). Catalysed by 3-isopropylmalate/(R)-2-methylmalate dehydratase large subunit: EL88_03000; 3-isopropylmalate/(R)-2-methylmalate dehydratase small subunit: EL88_03005.
Step 3: (2R,3S)-3-Isopropylmalate => 4-Methyl-2-oxopentanoate. (2R,3S)-3-Isopropylmalate + NAD+ <=> (2S)-2-Isopropyl-3-oxosuccinate + NADH + H+ (R04426, EC 1.1.1.85). Catalysed by 3-isopropylmalate dehydrogenase: EL88_03015. Then: 4-Methyl-2-oxopentanoate + CO2 <=> (2S)-2-Isopropyl-3-oxosuccinate (R01652). Non-enzymatic.

[dTDP-L-Rha biosynthesis, Glc-1P => dTDP-L-Rha (module M00793, complete in this genome)]
Step 1: D-Glucose 1-phosphate <=> dTDP-glucose. dTTP + D-Glucose 1-phosphate <=> Diphosphate + dTDP-glucose (R02328, EC 2.7.7.24). Catalysed by glucose-1-phosphate thymidylyltransferase: EL88_13940.
Step 2: dTDP-glucose <=> dTDP-4-oxo-6-deoxy-D-glucose. dTDP-glucose <=> dTDP-4-oxo-6-deoxy-D-glucose + H2O (R06513, EC 4.2.1.46). Catalysed by dTDP-glucose 4,6-dehydratase: EL88_20885.
Step 3: dTDP-4-oxo-6-deoxy-D-glucose <=> dTDP-4-dehydro-beta-L-rhamnose (R06514, EC 5.1.3.13). Catalysed by dTDP-4-dehydrorhamnose 3,5-epimerase: EL88_13945, EL88_15095.
Step 4: dTDP-4-dehydro-beta-L-rhamnose <=> dTDP-L-rhamnose. dTDP-L-rhamnose + NADP+ <=> dTDP-4-dehydro-beta-L-rhamnose + NADPH + H+ (R02777, EC 1.1.1.133). Catalysed by dTDP-4-dehydrorhamnose reductase: EL88_16210.

[Cysteine biosynthesis, serine => cysteine (module M00021, complete in this genome)]
Step 1: L-Serine <=> O-Acetyl-L-serine. L-Serine + Acetyl-CoA <=> O-Acetyl-L-serine + CoA (R00586, EC 2.3.1.30). Catalysed by serine O-acetyltransferase: EL88_24660.
Step 2: O-Acetyl-L-serine + Hydrogen sulfide <=> L-Cysteine. O-Acetyl-L-serine + Hydrogen sulfide <=> L-Cysteine + Acetate (R00897, EC 2.5.1.47). Catalysed by cysteine synthase: EL88_21430.

[C5 isoprenoid biosynthesis, non-mevalonate pathway (module M00096, partly present)]
Step 1: D-Glyceraldehyde 3-phosphate + Pyruvate <=> 1-Deoxy-D-xylulose 5-phosphate. Pyruvate + D-Glyceraldehyde 3-phosphate <=> 1-Deoxy-D-xylulose 5-phosphate + CO2 (R05636, EC 2.2.1.7). Catalysed by 1-deoxy-D-xylulose-5-phosphate synthase: EL88_08885, EL88_19535.
Step 2: 1-Deoxy-D-xylulose 5-phosphate <=> 2-C-Methyl-D-erythritol 4-phosphate. 2-C-Methyl-D-erythritol 4-phosphate + NADP+ <=> 1-Deoxy-D-xylulose 5-phosphate + NADPH + H+ (R05688, EC 1.1.1.267). Catalysed by 1-deoxy-D-xylulose-5-phosphate reductoisomerase: EL88_20040.
Step 3: 2-C-Methyl-D-erythritol 4-phosphate <=> 4-(Cytidine 5'-diphospho)-2-C-methyl-D-erythritol. 2-C-Methyl-D-erythritol 4-phosphate + CTP <=> 4-(Cytidine 5'-diphospho)-2-C-methyl-D-erythritol + Diphosphate (R05633, EC 2.7.7.60). Catalysed by 2-C-methyl-D-erythritol 4-phosphate cytidylyltransferase: EL88_21740.
Step 4: 4-(Cytidine 5'-diphospho)-2-C-methyl-D-erythritol <=> 2-Phospho-4-(cytidine 5'-diphospho)-2-C-methyl-D-erythritol. 4-(Cytidine 5'-diphospho)-2-C-methyl-D-erythritol + ATP <=> 2-Phospho-4-(cytidine 5'-diphospho)-2-C-methyl-D-erythritol + ADP (R05634, EC 2.7.1.148). Catalysed by 4-diphosphocytidyl-2-C-methyl-D-erythritol kinase: EL88_10280.
Step 5: 2-Phospho-4-(cytidine 5'-diphospho)-2-C-methyl-D-erythritol <=> 2-C-Methyl-D-erythritol 2,4-cyclodiphosphate. 2-Phospho-4-(cytidine 5'-diphospho)-2-C-methyl-D-erythritol <=> 2-C-Methyl-D-erythritol 2,4-cyclodiphosphate + CMP (R05637, EC 4.6.1.12). Catalysed by 2-C-methyl-D-erythritol 2,4-cyclodiphosphate synthase: EL88_20105.
Step 6: 2-C-Methyl-D-erythritol 2,4-cyclodiphosphate <=> 1-Hydroxy-2-methyl-2-butenyl 4-diphosphate. 2-C-Methyl-D-erythritol 2,4-cyclodiphosphate + 2 Reduced ferredoxin <=> 1-Hydroxy-2-methyl-2-butenyl 4-diphosphate + H2O + 2 Oxidized ferredoxin (R08689, EC 1.17.7.1). Catalysed by (E)-4-hydroxy-3-methylbut-2-enyl-diphosphate synthase: EL88_01910. Alternatively: 1-Hydroxy-2-methyl-2-butenyl 4-diphosphate + H2O + Oxidized flavodoxin <=> 2-C-Methyl-D-erythritol 2,4-cyclodiphosphate + Reduced flavodoxin (R10859, EC 1.17.7.3). Catalysed by (E)-4-hydroxy-3-methylbut-2-enyl-diphosphate synthase: EL88_01910.
Step 7: 1-Hydroxy-2-methyl-2-butenyl 4-diphosphate <=> Isopentenyl diphosphate. 1-Hydroxy-2-methyl-2-butenyl 4-diphosphate + 2 Reduced ferredoxin + 2 H+ <=> Isopentenyl diphosphate + 2 Oxidized ferredoxin + H2O (R05884, EC 1.17.7.4). Catalysed by 4-hydroxy-3-methylbut-2-en-1-yl diphosphate reductase: EL88_17595.
Step 8: Isopentenyl diphosphate <=> Dimethylallyl diphosphate. Reaction R01123. No gene is listed for this step.

[Menaquinone biosynthesis, chorismate (+ polyprenyl-PP) => menaquinol (module M00116, partly present)]
Step 1: Chorismate <=> Isochorismate (R01717, EC 5.4.4.2). Catalysed by isochorismate synthase: EL88_05160.
Step 2: Isochorismate <=> 2-Succinyl-5-enolpyruvyl-6-hydroxy-3-cyclohexene-1-carboxylate. Isochorismate + 2-Oxoglutarate <=> 2-Succinyl-5-enolpyruvyl-6-hydroxy-3-cyclohexene-1-carboxylate + CO2 (R08165, EC 2.2.1.9). Catalysed by 2-succinyl-5-enolpyruvyl-6-hydroxy-3-cyclohexene-1-carboxylate synthase: EL88_03860, EL88_05155.
Step 3: 2-Succinyl-5-enolpyruvyl-6-hydroxy-3-cyclohexene-1-carboxylate <=> (1R,6R)-6-Hydroxy-2-succinylcyclohexa-2,4-diene-1-carboxylate. Reaction R08166. No gene is listed for this step.
Step 4: (1R,6R)-6-Hydroxy-2-succinylcyclohexa-2,4-diene-1-carboxylate <=> 2-Succinylbenzoate. 2-Succinylbenzoate + H2O <=> (1R,6R)-6-Hydroxy-2-succinylcyclohexa-2,4-diene-1-carboxylate (R04031, EC 4.2.1.113). Catalysed by o-succinylbenzoate synthase: EL88_05145.
Step 5: 2-Succinylbenzoate <=> 2-Succinylbenzoyl-CoA. ATP + 2-Succinylbenzoate + CoA <=> AMP + Diphosphate + 2-Succinylbenzoyl-CoA (R04030, EC 6.2.1.26). Catalysed by o-succinylbenzoate---CoA ligase: EL88_05140.
Step 6: 2-Succinylbenzoyl-CoA <=> 1,4-Dihydroxy-2-naphthoyl-CoA. 2-Succinylbenzoyl-CoA <=> 1,4-Dihydroxy-2-naphthoyl-CoA + H2O (R07263, EC 4.1.3.36). Catalysed by naphthoate synthase: EL88_05150.
Step 7: 1,4-Dihydroxy-2-naphthoyl-CoA <=> 1,4-Dihydroxy-2-naphthoate. Reaction R07262. No gene is listed for this step.
Step 8: 1,4-Dihydroxy-2-naphthoate + all-trans-Polyprenyl diphosphate <=> Demethylmenaquinol. all-trans-Polyprenyl diphosphate + 1,4-Dihydroxy-2-naphthoate <=> Demethylmenaquinol + Diphosphate + CO2 (R10757, EC 2.5.1.74). Catalysed by 1,4-dihydroxy-2-naphthoate polyprenyltransferase: EL88_20100.
Step 9: Demethylmenaquinol <=> Menaquinol. Demethylmenaquinol + S-Adenosyl-L-methionine <=> Menaquinol + S-Adenosyl-L-homocysteine (R09736, EC 2.1.1.163). Catalysed by demethylmenaquinone methyltransferase / 2-methoxy-6-polyprenyl-1,4-benzoquinol methylase: EL88_05650.

[Shikimate pathway, phosphoenolpyruvate + erythrose-4P => chorismate (module M00022, partly present)]
Step 1: Phosphoenolpyruvate + D-Erythrose 4-phosphate <=> 2-Dehydro-3-deoxy-D-arabino-heptonate 7-phosphate. Reaction R01826. No gene is listed for this step.
Step 2: 2-Dehydro-3-deoxy-D-arabino-heptonate 7-phosphate <=> 3-Dehydroquinate. 2-Dehydro-3-deoxy-D-arabino-heptonate 7-phosphate <=> 3-Dehydroquinate + Orthophosphate (R03083, EC 4.2.3.4). Catalysed by 3-dehydroquinate synthase: EL88_17780.
Step 3: 3-Dehydroquinate <=> 3-Dehydroshikimate. 3-Dehydroquinate <=> 3-Dehydroshikimate + H2O (R03084, EC 4.2.1.10). Catalysed by 3-dehydroquinate dehydratase II: EL88_23865.
Step 4: 3-Dehydroshikimate <=> Shikimate. Reaction R02413. No gene is listed for this step.
Step 5: Shikimate <=> Shikimate 3-phosphate. ATP + Shikimate <=> ADP + Shikimate 3-phosphate (R02412, EC 2.7.1.71). Catalysed by shikimate kinase: EL88_01435.
Step 6: Shikimate 3-phosphate <=> 5-O-(1-Carboxyvinyl)-3-phosphoshikimate. Phosphoenolpyruvate + Shikimate 3-phosphate <=> Orthophosphate + 5-O-(1-Carboxyvinyl)-3-phosphoshikimate (R03460, EC 2.5.1.19). Catalysed by 3-phosphoshikimate 1-carboxyvinyltransferase: EL88_18560.
Step 7: 5-O-(1-Carboxyvinyl)-3-phosphoshikimate <=> Chorismate. 5-O-(1-Carboxyvinyl)-3-phosphoshikimate <=> Chorismate + Orthophosphate (R01714, EC 4.2.3.5). Catalysed by chorismate synthase: EL88_05625.

[Threonine biosynthesis, aspartate => homoserine => threonine (module M00018, partly present)]
Step 1: L-Aspartate <=> 4-Phospho-L-aspartate. Reaction R00480 (EL88_09630, EL88_12920, EL88_03235), as in step 1 of module M00527.
Step 2: 4-Phospho-L-aspartate <=> L-Aspartate 4-semialdehyde. Reaction R02291 (EL88_17150), as in step 2 of module M00527.
Step 3: L-Aspartate 4-semialdehyde <=> L-Homoserine. L-Homoserine + NAD+ <=> L-Aspartate 4-semialdehyde + NADH + H+ (R01773, EC 1.1.1.3). Catalysed by bifunctional aspartokinase / homoserine dehydrogenase 1: EL88_03235. Alternatively: L-Homoserine + NADP+ <=> L-Aspartate 4-semialdehyde + NADPH + H+ (R01775, EC 1.1.1.3). Catalysed by bifunctional aspartokinase / homoserine dehydrogenase 1: EL88_03235.
Step 4: L-Homoserine <=> O-Phospho-L-homoserine. Reaction R01771. No gene is listed for this step.
Step 5: O-Phospho-L-homoserine <=> L-Threonine. O-Phospho-L-homoserine + H2O <=> L-Threonine + Orthophosphate (R01466, EC 4.2.3.1). Catalysed by threonine synthase: EL88_03245.

[Glyoxylate cycle (module M00012, partly present)]
Step 1: Acetyl-CoA + Oxaloacetate <=> Citrate. Citrate + CoA <=> Acetyl-CoA + H2O + Oxaloacetate (R00351, EC 2.3.3.5). Catalysed by 2-methylcitrate synthase: EL88_17470.
Step 2: Citrate <=> cis-Aconitate. Citrate <=> cis-Aconitate + H2O (R01325, EC 4.2.1.3). Catalysed by aconitate hydratase A / 2-methylisocitrate dehydratase: EL88_17480.
Step 3: cis-Aconitate <=> Isocitrate. Isocitrate <=> cis-Aconitate + H2O (R01900, EC 4.2.1.3). Catalysed by aconitate hydratase A / 2-methylisocitrate dehydratase: EL88_17480.
Step 4: Isocitrate <=> Glyoxylate. Reaction R00479. No gene is listed for this step.
Step 5: Acetyl-CoA + Glyoxylate => (S)-Malate. Reaction R00472 or R00473 then R10612. No gene is listed for this step.
Step 6: (S)-Malate <=> Oxaloacetate. (S)-Malate + NAD+ <=> Oxaloacetate + NADH + H+ (R00342, EC 1.1.1.37). Catalysed by malate dehydrogenase: EL88_20415, EL88_21690.

[Ornithine-ammonia cycle (module M00978, partly present)]
Step 1: Ammonia <=> L-Glutamine. ATP + L-Glutamate + Ammonia <=> ADP + Orthophosphate + L-Glutamine (R00253, EC 6.3.1.2). Catalysed by glutamine synthetase: EL88_07285, EL88_10490, EL88_10750.
Step 2: L-Glutamine <=> Carbamoyl phosphate. 2 ATP + L-Glutamine + HCO3- + H2O <=> 2 ADP + Orthophosphate + L-Glutamate + Carbamoyl phosphate (R00575, EC 6.3.5.5). Catalysed by carbamoyl-phosphate synthase large subunit: EL88_14915, EL88_21470; carbamoyl-phosphate synthase small subunit: EL88_14920.
Step 3: Carbamoyl phosphate <=> L-Citrulline. Reaction R01398. No gene is listed for this step.
Step 4: L-Citrulline <=> N-(L-Arginino)succinate. ATP + L-Citrulline + L-Aspartate <=> AMP + Diphosphate + N-(L-Arginino)succinate (R01954, EC 6.3.4.5). Catalysed by argininosuccinate synthase: EL88_22320.
Step 5: N-(L-Arginino)succinate <=> L-Arginine. N-(L-Arginino)succinate <=> Fumarate + L-Arginine (R01086, EC 4.3.2.1). Catalysed by argininosuccinate lyase: EL88_23775.
Step 6: L-Arginine <=> CO2 + Ammonia. Reaction R13308. No gene is listed for this step.

[Phenylalanine biosynthesis, chorismate => phenylpyruvate => phenylalanine (module M00024, partly present)]
Step 1: Chorismate <=> Prephenate (R01715, EC 5.4.99.5). Catalysed by chorismate mutase: EL88_03300.
Step 2: Prephenate <=> Phenylpyruvate. Prephenate <=> Phenylpyruvate + H2O + CO2 (R01373, EC 4.2.1.51). Catalysed by prephenate dehydratase: EL88_03310.
Step 3: Phenylpyruvate <=> L-Phenylalanine. L-Phenylalanine + 2-Oxoglutarate <=> Phenylpyruvate + L-Glutamate (R00694, EC 2.6.1.1, 2.6.1.9). Catalysed by aspartate aminotransferase: EL88_12960, EL88_16805; histidinol-phosphate aminotransferase: EL88_04880.

[C10-C20 isoprenoid biosynthesis, bacteria (module M00364, partly present)]
Step 1: Dimethylallyl diphosphate + Isopentenyl diphosphate <=> Geranyl diphosphate. Dimethylallyl diphosphate + Isopentenyl diphosphate <=> Diphosphate + Geranyl diphosphate (R01658, EC 2.5.1.1). Catalysed by geranylgeranyl diphosphate synthase, type II: EL88_17580.
Step 2: Geranyl diphosphate + Isopentenyl diphosphate <=> trans,trans-Farnesyl diphosphate. Geranyl diphosphate + Isopentenyl diphosphate <=> Diphosphate + trans,trans-Farnesyl diphosphate (R02003, EC 2.5.1.10). Catalysed by geranylgeranyl diphosphate synthase, type II: EL88_17580.
Step 3: trans,trans-Farnesyl diphosphate + Isopentenyl diphosphate <=> Geranylgeranyl diphosphate. trans,trans-Farnesyl diphosphate + Isopentenyl diphosphate <=> Diphosphate + Geranylgeranyl diphosphate (R02061, EC 2.5.1.29). Catalysed by geranylgeranyl diphosphate synthase, type II: EL88_17580.

[Further reactions]
- L-Glutamate <=> L-Glutamyl-tRNA(Glu). tRNA(Glu) + L-Glutamate + ATP <=> L-Glutamyl-tRNA(Glu) + Diphosphate + AMP (R05578, EC 6.1.1.17). Catalysed by glutamyl-tRNA synthetase: EL88_02220.
- Hydroxymethylbilane <=> Uroporphyrinogen III. Hydroxymethylbilane <=> Uroporphyrinogen III + H2O (R03165, EC 4.2.1.75). Catalysed by uroporphyrinogen-III synthase: EL88_00465.
- Uroporphyrinogen III <=> Coproporphyrinogen III. Uroporphyrinogen III <=> Coproporphyrinogen III + 4 CO2 (R03197, EC 4.1.1.37). Catalysed by uroporphyrinogen decarboxylase: EL88_07685.
- 2-Phosphoglycolate <=> Glycolate. 2-Phosphoglycolate + H2O <=> Glycolate + Orthophosphate (R01334, EC 3.1.3.18). Catalysed by phosphoglycolate phosphatase: EL88_17415, EL88_19030.
- Glycine <=> L-Serine. 5,10-Methylenetetrahydrofolate + Glycine + H2O <=> Tetrahydrofolate + L-Serine (R00945, EC 2.1.2.1). Catalysed by glycine hydroxymethyltransferase: glyA (EL88_10050).
- Hydroxypyruvate <=> D-Glycerate. D-Glycerate + NAD+ <=> Hydroxypyruvate + NADH + H+ (R01388, EC 1.1.1.29). Catalysed by glycerate dehydrogenase: EL88_13170.
- Glycine <=> Ammonia. Glycine + Tetrahydrofolate + NAD+ <=> 5,10-Methylenetetrahydrofolate + Ammonia + CO2 + NADH + H+ (R01221, EC 1.4.1.27). Catalysed by glycine cleavage system P protein (glycine dehydrogenase): EL88_08150; dihydrolipoyl dehydrogenase: EL88_03190, EL88_24795; glycine cleavage system T protein (aminomethyltransferase): EL88_12125; glycine cleavage system H protein: EL88_01920.
- 2-Methoxy-6-all-trans-polyprenyl-1,4-benzoquinol <=> 5-Methoxy-2-methyl-3-(all-trans-polyprenyl)benzene-1,4-diol. S-Adenosyl-L-methionine + 2-Methoxy-6-all-trans-polyprenyl-1,4-benzoquinol <=> S-Adenosyl-L-homocysteine + 5-Methoxy-2-methyl-3-(all-trans-polyprenyl)benzene-1,4-diol (R09737, EC 2.1.1.201). Catalysed by demethylmenaquinone methyltransferase / 2-methoxy-6-polyprenyl-1,4-benzoquinol methylase: EL88_05650.
- D-Fructose 6-phosphate <=> D-Mannose 6-phosphate. D-Mannose 6-phosphate <=> D-Fructose 6-phosphate (R00772, EC 5.3.1.8). Catalysed by mannose-6-phosphate isomerase: EL88_19680.
- D-Mannose 6-phosphate <=> D-Mannose 1-phosphate (R01818, EC 5.4.2.8). Catalysed by phosphomannomutase: EL88_16045.
- D-Mannose 1-phosphate <=> GDP-mannose. GTP + D-Mannose 1-phosphate <=> Diphosphate + GDP-mannose (R00885, EC 2.7.7.13). Catalysed by mannose-1-phosphate guanylyltransferase: EL88_02025, EL88_06235, EL88_13410, EL88_13930.
- Anthraniloyl-CoA <=> 2-Methylquinolin-4-ol. Anthraniloyl-CoA + 2 Malonyl-CoA <=> 2-Methylquinolin-4-ol + 3 CO2 + 3 CoA (R12049, EC 2.3.1.-). Catalysed by acyl carrier protein: EL88_09355, EL88_24210, EL88_24240, EL88_24405.
- Indoleglycerol phosphate <=> Indole. Indoleglycerol phosphate <=> Indole + D-Glyceraldehyde 3-phosphate (R02340, EC 4.2.1.20). Catalysed by tryptophan synthase alpha chain: EL88_15355; tryptophan synthase beta chain: EL88_15325; tryptophan synthase beta chain: EL88_05235.
- L-Methionine <=> S-Adenosyl-L-methionine. Orthophosphate + Diphosphate + S-Adenosyl-L-methionine <=> ATP + L-Methionine + H2O (R00177, EC 2.5.1.6). Catalysed by S-adenosylmethionine synthetase: EL88_00450.
- Phosphoenolpyruvate <=> 3-Phosphonopyruvate (R00661, EC 5.4.2.9). Catalysed by phosphoenolpyruvate phosphomutase / 2-hydroxyethylphosphonate cytidylyltransferase: EL88_10435.
- 3-Phosphonopyruvate <=> Phosphonoacetaldehyde. 3-Phosphonopyruvate <=> Phosphonoacetaldehyde + CO2 (R04053, EC 4.1.1.82). Catalysed by phosphonopyruvate decarboxylase: EL88_10430.
- 2-Hydroxyethylphosphonate <=> Cytidine 5'-{[hydroxy(2-hydroxyethyl)phosphonoyl]phosphate}. 2-Hydroxyethylphosphonate + CTP <=> Cytidine 5'-{[hydroxy(2-hydroxyethyl)phosphonoyl]phosphate} + Diphosphate (R12498, EC 2.7.7.104). Catalysed by phosphoenolpyruvate phosphomutase / 2-hydroxyethylphosphonate cytidylyltransferase: EL88_10435.
- ADP-glucose <=> Amylose. ADP-glucose + Amylose <=> ADP + Amylose (R02421, EC 2.4.1.21). Catalysed by starch synthase: EL88_07550.
- Amylose <=> Starch (R02110, EC 2.4.1.18). Catalysed by 1,4-alpha-glucan branching enzyme: EL88_09945.
- L-Arogenate <=> L-Phenylalanine. L-Arogenate <=> L-Phenylalanine + H2O + CO2 (R00691, EC 4.2.1.51). Catalysed by prephenate dehydratase: EL88_03310.
- trans,trans-Farnesyl diphosphate <=> di-trans,poly-cis-Undecaprenyl diphosphate. trans,trans-Farnesyl diphosphate + 8 Isopentenyl diphosphate <=> di-trans,poly-cis-Undecaprenyl diphosphate + 8 Diphosphate (R06447, EC 2.5.1.31). Catalysed by undecaprenyl diphosphate synthase: EL88_23815.
- trans,trans-Farnesyl diphosphate <=> all-trans-Octaprenyl diphosphate. trans,trans-Farnesyl diphosphate + 5 Isopentenyl diphosphate <=> all-trans-Octaprenyl diphosphate + 5 Diphosphate (R09248, EC 2.5.1.90). Catalysed by octaprenyl-diphosphate synthase: EL88_00600.
